Nitrogen metabolism in Acinetobacter baumannii AB900
Subsystem of AGORA2 Acinetobacter baumannii AB900, a genome-scale metabolic model of Acinetobacter baumannii AB900, version 2.01. It holds 3 reactions and 2 genes.

- H+ + NADH + Nitrate => H2O + NAD+ + Nitrite in the cytosol. nitrate reductase NADH (EC 1.7.1.1), encoded by 557601.3.910_34.peg.
- H+ + NADPH + Nitrate => H2O + NADP+ + Nitrite in the cytosol. nitrate reductase NADPH (EC 1.7.1.3), encoded by 557601.3.910_34.peg. MetaNetX MNXR6576.
- H2O + 2 H+ + (-)-Ureidoglycolate => CO2 + glyoxylate + 2 Ammonium in the cytosol. Ureidoglycolate hydrolase (EC 3.5.3.19), encoded by ABBFB_RS15655. MetaNetX MNXR84388.

Genes: 557601.3.910_34.peg, ABBFB_RS15655